One subsystem of GCF_009874135.1 (pascalaldo/bigg_models_data), a genome-scale metabolic model of an organism or community that the file does not name: 17 reactions and 15 genes.
The model file names no subsystems; reactions are grouped by the subsystem or pathway that their identifiers have in BiGG, VMH, KEGG or MetaCyc, so a group may be only a fragment of its pathway.

- (R)-2,3-Dihydroxy-3-methylbutanoate => 3-Methyl-2-oxobutanoate + H2O in the cytosol. Dihydroxy-acid dehydratase (2,3-dihydroxy-3-methylbutanoate) (EC 4.2.1.9), encoded by CLOINNGCF_009874135_16295.
- 3-Methyl-2-oxobutanoate + Acetyl-CoA + H2O => 3-Carboxy-3-hydroxy-4-methylpentanoate + CoA + H+ in the cytosol. 2-isopropylmalate synthase (EC 2.3.3.13), encoded by CLOINNGCF_009874135_17360.
- 2-Isopropylmaleate + H2O <=> 3-Carboxy-3-hydroxy-4-methylpentanoate in the cytosol. 2-isopropylmalate hydratase (EC 4.2.1.33), encoded by CLOINNGCF_009874135_17365 and CLOINNGCF_009874135_17370.
- 2-Oxoglutarate + L-Valine <=> 3-Methyl-2-oxobutanoate + L-Glutamate in the cytosol. Valine transaminase (EC 2.6.1.42, 2.6.1.6), encoded by CLOINNGCF_009874135_06615.
- 3-Methyl-2-oxobutanoate + L-Alanine <=> Pyruvate + L-Valine in the cytosol. Valine-pyruvate aminotransferase (EC 2.6.1.66), encoded by CLOINNGCF_009874135_16235.
- 2-Oxobutanoate + H+ + Pyruvate => (S)-2-Aceto-2-hydroxybutanoate + CO2 in the cytosol. 2-aceto-2-hydroxybutanoate synthase (EC 2.2.1.6), encoded by CLOINNGCF_009874135_11075 or CLOINNGCF_009874135_11080 or CLOINNGCF_009874135_16310 or (CLOINNGCF_009874135_11075 and CLOINNGCF_009874135_11080) or (CLOINNGCF_009874135_11080 and CLOINNGCF_009874135_16310).
- (S)-2-Aceto-2-hydroxybutanoate + H+ + NADPH <=> (R)-2,3-Dihydroxy-3-methylpentanoate + NADP+ in the cytosol. Ketol-acid reductoisomerase (2-Acetolactate) (EC 1.1.1.86), encoded by CLOINNGCF_009874135_16300.
- (R)-2,3-Dihydroxy-3-methylpentanoate => (S)-3-Methyl-2-oxopentanoate + H2O in the cytosol. Dihydroxy-acid dehydratase (2,3-dihydroxy-3-methylpentanoate) (EC 4.2.1.9), encoded by CLOINNGCF_009874135_16295.
- 2-Oxoglutarate + L-Isoleucine <=> (S)-3-Methyl-2-oxopentanoate + L-Glutamate in the cytosol. Isoleucine transaminase (EC 2.6.1.42), encoded by CLOINNGCF_009874135_06615.
- 2-Oxoglutarate + L-Leucine <=> 4-Methyl-2-oxopentanoate + L-Glutamate in the cytosol. Leucine transaminase (EC 2.6.1.42, 2.6.1.6, 2.6.1.67), encoded by CLOINNGCF_009874135_06615.
- H+ + 2 Pyruvate => (S)-2-Acetolactate + CO2 in the cytosol. Acetolactate synthase (EC 2.2.1.6), encoded by CLOINNGCF_009874135_11075 or CLOINNGCF_009874135_11080 or CLOINNGCF_009874135_16310 or (CLOINNGCF_009874135_11075 and CLOINNGCF_009874135_11080).
- (R)-2,3-Dihydroxy-3-methylbutanoate + NADP+ <=> (S)-2-Acetolactate + H+ + NADPH in the cytosol. Ketol-acid reductoisomerase (2,3-dihydroxy-3-methylbutanoate) (EC 1.1.1.383, 1.1.1.86), encoded by CLOINNGCF_009874135_16300.
- 3-Carboxy-2-hydroxy-4-methylpentanoate + NAD+ => 3-Carboxy-4-methyl-2-oxopentanoate + H+ + NADH in the cytosol. 3-isopropylmalate dehydrogenase (EC 1.1.1.85), encoded by CLOINNGCF_009874135_03770 or CLOINNGCF_009874135_17375.
- 3-Carboxy-4-methyl-2-oxopentanoate + H+ => 4-Methyl-2-oxopentanoate + CO2 in the cytosol. 2-Oxo-4-methyl-3-carboxypentanoate decarboxylation (EC 1.1.1.85), encoded by CLOINNGCF_009874135_03770 or CLOINNGCF_009874135_17375 (can also be spontaneous).
- 3-Carboxy-2-hydroxy-4-methylpentanoate <=> 2-Isopropylmaleate + H2O in the cytosol. 3-isopropylmalate dehydratase (EC 4.2.1.33), encoded by CLOINNGCF_009874135_17365 and CLOINNGCF_009874135_17370.
- FAD + 2-methylbutanoyl-CoA => Trans-2-Methylbut-2-enoyl-CoA + FADH2 + 4 H+ in the cytosol. MB2CFO, encoded by CLOINNGCF_009874135_21790.
- L-Threonine => 2-Oxobutanoate + Ammonium in the cytosol. L-threonine deaminase (EC 4.3.1.19), encoded by CLOINNGCF_009874135_16315 or CLOINNGCF_009874135_20320.

Subsystem: Valine, leucine, and isoleucine metabolism